De Novo Triacylglycerol Biosynthesis TG(a-25:0/a-21:0/13:0) (PW148683)

Organism: Mus musculus
Category: Metabolic
Propagated by homology from PW040105

Summary
A triglyceride (TG, triacylglycerol, TAG, or triacylglyceride) is an ester derived from glycerol and three fatty acids. Triglycerides are the main constituents of body fat in humans and other animals, as well as vegetable fat. They are also present in the blood to enable the bidirectional transference of adipose fat and blood glucose from the liver, and are a major component of human skin oils. (Wikipedia) De novo biosynthesis of triglycerides is also known as the phosphatidic acid pathway, and it is mainly associated with the liver and adipose tissue. All membrane-localized enzymes are coloured dark green in the image. First, dihydroxyacetone phosphate (or glycerone phosphate) from glycolysis is used by the cytosolic enzyme glycerol-3-phosphate dehydrogenase [NAD(+)] to synthesize sn-glycerol 3-phosphate. Second, the mitochondrial outer membrane enzyme glycerol-3-phosphate acyltransferase esterifies an acyl-group to the sn-1 position of sn-glycerol 3-phosphate to form 1-acyl-sn-glycerol 3-phosphate (lysophosphatidic acid or LPA). The next three steps are localized to the endoplasmic reticulum membrane. The enzyme 1-acyl-sn-glycerol-3-phosphate acyltransferase converts LPA into phosphatidic acid (1,2-diacyl-sn-glycerol 3-phosphate) by esterifying an acyl-group to the sn-2 position of the glycerol backbone. Next, magnesium-dependent phosphatidate phosphatase catalyzes the conversion of phosphatidic acid into diacylglycerol. Last, the enzyme diacylglycerol O-acyltransferase synthesizes triacylglycerol from diacylglycerol and a fatty acyl-CoA.

Proteins
Glycerol-3-phosphate dehydrogenase [NAD(+)], cytoplasmic (Gpd1, P13707); Glycerol-3-phosphate dehydrogenase [NAD(+)], cytoplasmic (Gpd1, Q5DTS5); Glycerol-3-phosphate acyltransferase; 1-acyl-sn-glycerol-3-phosphate acyltransferase

Genes in the diagram
Gpam, Agpat1, Lpin1, Dgat1

Metabolites
Anteisoheneicosanoyl-CoA; Anteisopentacosanoyl-CoA; Coenzyme A; DG(a-25:0/a-21:0/0:0); Dihydroxyacetone phosphate; Glycerol 3-phosphate; Hydrogen Ion; LysoPA(a-25:0/0:0); NAD; NADH; PA(a-25:0/a-21:0); Phosphate; TG(a-25:0/a-21:0/13:0); Tridecanoyl-CoA; Water

Reactions among these elements
1. Dihydroxyacetone phosphate + NADH => Glycerol 3-phosphate + NAD; catalysed by Glycerol-3-phosphate dehydrogenase [NAD(+)], cytoplasmic (Gpd1)
2. Anteisopentacosanoyl-CoA + Glycerol 3-phosphate => Coenzyme A + LysoPA(a-25:0/0:0); catalysed by Glycerol-3-phosphate acyltransferase (Gpam)
3. LysoPA(a-25:0/0:0) + Anteisoheneicosanoyl-CoA => Coenzyme A + PA(a-25:0/a-21:0); catalysed by 1-Acyl-sn-glycerol-3-phosphate acyltransferase
4. PA(a-25:0/a-21:0) + Water => DG(a-25:0/a-21:0/0:0) + Phosphate; catalysed by Phosphatidate phosphatase
5. DG(a-25:0/a-21:0/0:0) + Tridecanoyl-CoA => TG(a-25:0/a-21:0/13:0) + Coenzyme A; catalysed by Diacylglycerol O-acyltransferase